bin2_IDBA_re-assembly_contigs.fa_assembly.RAST.mdl (vicru93/Community-scale-metabolic-modelling-in-AD): superpathway of chorismate metabolism
Organism: an organism or community that the file does not name
3 reactions.
The model file names no subsystems; reactions are grouped by the subsystem or pathway that their identifiers have in BiGG, VMH, KEGG or MetaCyc, so a group may be only a fragment of its pathway.

reaction | equation | compartment | EC | gene rule | PMID
rxn08333_c0: 1,4-dihydroxy-2-naphthoate octaprenyltransferase | 1-4-Dihydroxy-2-naphthoate + Farnesylfarnesylgeraniol => CO2 + PPi + 2-Demethylmenaquinol 8 | cytosol | 2.5.1.74 | - | -
rxn08353_c0: 5-demethylubiquinone-8 methyltransferase | 2-Octaprenyl-3-methyl-5-hydroxy-6-methoxy-1,4-benzoquinol + S-Adenosyl-L-methionine => S-Adenosyl-homocysteine + H+ + Ubiquinol-8 | cytosol | 2.1.1.64 | - | -
rxn09039_c0: 2-Octaprenyl-6-methoxy-benzoquinol methylase | S-Adenosyl-L-methionine + 2-Octaprenyl-6-methoxy-1,4-benzoquinol => S-Adenosyl-homocysteine + H+ + 2-Octaprenyl3-methyl-6-methoxy- 1,4-benzoquinol | cytosol | 2.1.1.201 | - | -